GDP-L-fucose biosynthesis I (from GDP-D-mannose) in Treponema bryantii NK4A124
Subsystem of Treponema_bryantii_NK4A124_[TrebryNK4A124_FD] (thh32/MiMiC2), a genome-scale metabolic model of Treponema bryantii NK4A124. It holds 4 reactions and 3 genes.

- GDP-mannose => H2O + GDP-4-dehydro-D-rhamnose in the cytosol. GDP-mannose 4,6-hydro-lyase (GDP-4-dehydro-6-deoxy-D-mannose-forming) (EC 4.2.1.47), encoded by scaffold00008_172012_170990.
- NADP + GDP-L-fucose <=> H+ + NADPH + GDP-4-dehydro-D-rhamnose in the cytosol. GDP-L-fucose:NADP+ 4-oxidoreductase (3,5-epimerizing) (EC 1.1.1.271), encoded by scaffold00001_79259_78165 or scaffold00008_168252_167347.
- GDP-4-dehydro-D-rhamnose <=> GDP-4-keto-6-L-deoxygalactose in the cytosol. rxn04865 (EC 1.1.1.271), encoded by scaffold00001_79259_78165 or scaffold00008_168252_167347.
- H+ + NADPH + GDP-4-keto-6-L-deoxygalactose <=> NADP + GDP-L-fucose in the cytosol. rxn04866 (EC 1.1.1.271), encoded by scaffold00001_79259_78165 or scaffold00008_168252_167347.

Genes: scaffold00008_172012_170990, scaffold00001_79259_78165, scaffold00008_168252_167347